Glycerophospholipid metabolism in Mycoplasmoides pneumoniae FH
Subsystem of 722438.5 (emmamglass/PATHGENN), a genome-scale metabolic model of Mycoplasmoides pneumoniae FH. It holds 5 reactions and 5 genes.
The model file names no subsystems; reactions are grouped by the subsystem or pathway that their identifiers have in BiGG, VMH, KEGG or MetaCyc, so a group may be only a fragment of its pathway.
Gene identifiers with a prefix, such as mpm:MPNA5660, appear to be sequence matches in KEGG and can belong to other species.

- Glycerophosphoethanolamine + H2O → Aminoethanol + H+ + Glycerol-3-phosphate in the cytosol. Glycerophosphodiester phosphodiesterase (Glycerophosphoethanolamine) (EC 3.1.4.2, 3.1.4.46), encoded by mpm:MPNA5660 or mpn:MPN420.
- Glycerol-3-phosphate + CDP-diacylglycerol ⇌ Phosphatidylglycerophosphate + CMP + H+ in the cytosol. CDPdiacylglycerol:sn-glycerol-3-phosphate 3-phosphatidyltransferase (EC 2.7.8.5), encoded by mpm:MPNA2530.
- FAD + Glycerol-3-phosphate ⇌ Glycerone-phosphate + FADH2 in the cytosol. RXN-6841 (EC 1.1.5.3, 1.1.99.5), encoded by mpm:MPNA0510.
- Glycerophosphocholine + H2O → Choline + H+ + Glycerol-3-phosphate in the cytosol. Sn-Glycero-3-Phosphocholine Glycerophosphohydrolase (EC 3.1.4.2, 3.1.4.46), encoded by mpm:MPNA5660 or mpn:MPN420.
- 1,2-diacyl-sn-glycerol 3-phosphate + CTP ⇌ PPi + CDP-diacylglycerol in the cytosol. CTP:phosphatidate cytidyltransferase (EC 2.7.7.41), encoded by mpm:MPNA6370.

Genes: mpm:MPNA2530, mpm:MPNA0510, mpm:MPNA5660, mpn:MPN420, mpm:MPNA6370